One subsystem of KBase model GCF_000250675.2, a genome-scale metabolic model of Nocardia brasiliensis ATCC 700358: 15 reactions and 32 genes.
The model file names no subsystems; reactions are grouped by the subsystem or pathway that their identifiers have in BiGG, VMH, KEGG or MetaCyc, so a group may be only a fragment of its pathway.

1. L-Aspartic acid:oxygen oxidoreductase (deaminating), EC 1.4.3.16, 1.4.3.2
   H2O + O2 + L-Aspartate → NH3 + H2O2 + Oxaloacetate  (cytosol)
   Genes: O3I_RS12380

2. L-Aspartate:2-oxoglutarate aminotransferase, EC 2.6.1.1
   2-Oxoglutarate + L-Aspartate ⇌ L-Glutamate + Oxaloacetate  (cytosol)
   Genes: O3I_RS20550 and O3I_RS17355 and O3I_RS23780 and O3I_RS27110 and O3I_RS10920 and O3I_RS37570 and O3I_RS27420 and O3I_RS34220

3. L-glutamine:D-fructose-6-phosphate isomerase (deaminating), EC 2.6.1.16
   L-Glutamine + D-fructose-6-phosphate ⇌ L-Glutamate + D-Glucosamine phosphate  (cytosol)
   Genes: O3I_RS05035

4. (S)-1-pyrroline-5-carboxylate:NAD+ oxidoreductase, EC 1.5.1.12
   2 H2O + NAD + 1-Pyrroline-5-carboxylate ⇌ NADH + L-Glutamate + H+  (cytosol)
   Genes: O3I_RS36040 and O3I_RS16690

5. L-Glutamate:NAD+ oxidoreductase (deaminating), EC 1.4.1.2, 1.4.1.3, 1.4.1.4
   H2O + NAD + L-Glutamate ⇌ NADH + NH3 + 2-Oxoglutarate + H+  (cytosol)
   Genes: O3I_RS23875 and O3I_RS08695

6. 4-Aminobutanoate:2-oxoglutarate aminotransferase, EC 2.6.1.19
   2-Oxoglutarate + GABA ⇌ L-Glutamate + 4-Oxobutanoate  (cytosol)
   Genes: O3I_RS30590 and O3I_RS22675

7. L-Glutamate:ammonia ligase (ADP-forming), EC 6.3.1.2
   ATP + NH3 + L-Glutamate → ADP + Phosphate + L-Glutamine + H+  (cytosol)
   Genes: O3I_RS11395 and O3I_RS11310

8. L-aspartate:L-glutamine amido-ligase (AMP-forming), EC 6.3.5.4
   H2O + ATP + L-Aspartate + L-Glutamine → PPi + AMP + L-Glutamate + 2 H+ + L-Asparagine  (cytosol)
   Genes: O3I_RS21405 and O3I_RS19490 and O3I_RS38035 and O3I_RS41550

9. L-glutamate 1-carboxy-lyase (4-aminobutanoate-forming), EC 4.1.1.15
   L-Glutamate + H+ → CO2 + GABA  (cytosol)
   Genes: O3I_RS03165

10. L-Glutamate:NADP+ oxidoreductase (transaminating), EC 1.4.1.13
   NADP + 2 L-Glutamate ⇌ NADPH + 2-Oxoglutarate + L-Glutamine + H+  (cytosol)
   Genes: O3I_RS00270 and O3I_RS00265

11. L-Glutamine amidohydrolase, EC 3.5.1.2, 3.5.1.38, 6.3.5.4
   H2O + L-Glutamine → NH3 + L-Glutamate  (cytosol)
   Genes: O3I_RS29530 or O3I_RS39680

12. Succinate-semialdehyde:NAD+ oxidoreductase, EC 1.2.1.16, 1.2.1.24
   H2O + NAD + 4-Oxobutanoate → NADH + Succinate + 2 H+  (cytosol)
   Genes: O3I_RS27270

13. L-Alanine:NAD+ oxidoreductase (deaminating), EC 1.4.1.1
   H2O + NAD + L-Alanine ⇌ NADH + NH3 + Pyruvate + H+  (cytosol)
   Genes: O3I_RS16640 and O3I_RS11130

14. L-Citrulline:L-aspartate ligase (AMP-forming), EC 6.3.4.5
   ATP + L-Aspartate + Citrulline ⇌ PPi + AMP + 2 H+ + L-Argininosuccinate  (cytosol)
   Genes: O3I_RS13715

15. 2-(Nomega-L-arginino)succinate arginine-lyase (fumarate-forming), EC 4.3.2.1
   L-Argininosuccinate ⇌ L-Arginine + Fumarate  (cytosol)
   Genes: O3I_RS13725

Genes: O3I_RS12380, O3I_RS21405, O3I_RS19490, O3I_RS38035, O3I_RS41550, O3I_RS13725, O3I_RS05035, O3I_RS36040, O3I_RS16690, O3I_RS23875, O3I_RS08695, O3I_RS30590, O3I_RS22675, O3I_RS27270, O3I_RS11395, O3I_RS11310, O3I_RS29530, O3I_RS39680, O3I_RS16640, O3I_RS11130, O3I_RS20550, O3I_RS17355, O3I_RS23780, O3I_RS27110, O3I_RS10920, O3I_RS37570, O3I_RS27420, O3I_RS34220, O3I_RS03165, O3I_RS13715, O3I_RS00270, O3I_RS00265

Subsystem: Alanine, aspartate and glutamate metabolism